Benzoate degradation - Mycolicibacterium smegmatis INHR2
KEGG pathway msh00362
Organism: Mycolicibacterium smegmatis INHR2 (Prokaryotes > Bacteria > Actinomycetota > Mycolicibacterium)
Derived from the reference map by orthology, which does not show that the pathway is active here.
Class: Metabolism > Xenobiotics biodegradation and metabolism

Catechol ortho-cleavage, catechol => 3-oxoadipate (module M00568, partly present):
1. Catechol => cis,cis-Muconate. Catechol + Oxygen <=> cis,cis-Muconate (R00817, EC 1.13.11.1). Catalysed by catechol 1,2-dioxygenase: LI98_09540.
2. cis,cis-Muconate <=> (S)-5-Oxo-2,5-dihydrofuran-2-acetate. Reaction R06989. No gene is listed for this step.
3. (S)-5-Oxo-2,5-dihydrofuran-2-acetate <=> 2-Oxo-2,3-dihydrofuran-5-acetate (R06990, EC 5.3.3.4). Catalysed by muconolactone D-isomerase: LI98_09545, LI98_20090.
4. 2-Oxo-2,3-dihydrofuran-5-acetate => 3-Oxoadipate. 2-Oxo-2,3-dihydrofuran-5-acetate + H2O <=> 3-Oxoadipate (R02991, EC 3.1.1.24). Catalysed by 3-oxoadipate enol-lactonase: LI98_09470.

Further reactions:
- Cyclohexane-1-carboxylate => Cyclohexane-1-carbonyl-CoA. Cyclohexane-1-carboxylate + CoA + ATP <=> Cyclohexane-1-carbonyl-CoA + AMP + Diphosphate (R05620, EC 6.2.1.-). Catalysed by cyclohexanecarboxylate-CoA ligase: LI98_20405.
- 2-Hydroxycyclohexane-1-carbonyl-CoA => 2-Oxocyclohexane-1-carbonyl-CoA. 2-Hydroxycyclohexane-1-carbonyl-CoA + NAD+ <=> 2-Oxocyclohexane-1-carbonyl-CoA + NADH + H+ (R05582, EC 1.1.1.-). Catalysed by 2-hydroxycyclohexanecarboxyl-CoA dehydrogenase: LI98_01475, LI98_23750, LI98_29515, LI98_02610, LI98_21680, LI98_12690, LI98_32330.
- 2-Hydroxy-2,4-pentadienoate => 4-Hydroxy-2-oxopentanoate. 2-Hydroxy-2,4-pentadienoate + H2O <=> 4-Hydroxy-2-oxopentanoate (R02601, EC 4.2.1.80). Catalysed by 2-keto-4-pentenoate hydratase: LI98_29380.
- 4-Hydroxy-2-oxopentanoate => Acetaldehyde + Pyruvate. Acetaldehyde + Pyruvate <=> 4-Hydroxy-2-oxopentanoate (R00750, EC 4.1.3.39). Catalysed by 4-hydroxy 2-oxovalerate aldolase: LI98_29370, LI98_20590.
- Acetaldehyde <=> Acetyl-CoA. Acetaldehyde + CoA + NAD+ <=> Acetyl-CoA + NADH + H+ (R00228, EC 1.2.1.10). Catalysed by acetaldehyde dehydrogenase: LI98_29375, LI98_20585.
- Benzene-1,2,4-triol => 3-Hydroxy-cis,cis-muconate. Benzene-1,2,4-triol + Oxygen <=> 3-Hydroxy-cis,cis-muconate (R04061, EC 1.13.11.37). Catalysed by hydroxyquinol 1,2-dioxygenase: LI98_33180, LI98_20070.
- 2-Maleylacetate => 3-Oxoadipate. 3-Oxoadipate + NAD+ <=> 2-Maleylacetate + NADH + H+ (R02988, EC 1.3.1.32). Catalysed by maleylacetate reductase: LI98_33175.
- 3-Oxoadipyl-CoA => Succinyl-CoA + Acetyl-CoA. Succinyl-CoA + Acetyl-CoA <=> CoA + 3-Oxoadipyl-CoA (R00829, EC 2.3.1.16). Catalysed by acetyl-CoA acyltransferase: LI98_23915, LI98_25725, LI98_15000.
- 2-Maleylacetate => 3-Oxoadipate. 3-Oxoadipate + NADP+ <=> 2-Maleylacetate + NADPH + H+ (R02989, EC 1.3.1.32). Catalysed by maleylacetate reductase: LI98_33175.
- 3,4-Dihydroxybenzoate => 3-Carboxy-cis,cis-muconate. 3,4-Dihydroxybenzoate + Oxygen <=> 3-Carboxy-cis,cis-muconate (R01631, EC 1.13.11.3). Catalysed by protocatechuate 3,4-dioxygenase, alpha subunit: LI98_12955; protocatechuate 3,4-dioxygenase, beta subunit: LI98_12950.
- 3-Carboxy-cis,cis-muconate => 2-Carboxy-2,5-dihydro-5-oxofuran-2-acetate. 2-Carboxy-2,5-dihydro-5-oxofuran-2-acetate <=> 3-Carboxy-cis,cis-muconate (R03307, EC 5.5.1.2). Catalysed by 3-carboxy-cis,cis-muconate cycloisomerase: LI98_12960.
- 2-Carboxy-2,5-dihydro-5-oxofuran-2-acetate <=> 2-Oxo-2,3-dihydrofuran-5-acetate. 2-Carboxy-2,5-dihydro-5-oxofuran-2-acetate <=> 2-Oxo-2,3-dihydrofuran-5-acetate + CO2 (R03470, EC 4.1.1.44). Catalysed by 4-carboxymuconolactone decarboxylase: LI98_12965, LI98_12600, LI98_28760, LI98_28970, LI98_33595, LI98_30425, LI98_23945, LI98_32320.
- Parapyruvate => Pyruvate. Parapyruvate <=> 2 Pyruvate (R00008, EC 4.1.3.17). Catalysed by 4-hydroxy-4-methyl-2-oxoglutarate aldolase: LI98_03505.
- 3-Hydroxypimeloyl-CoA => 3-Oxopimeloyl-CoA. 3-Hydroxypimeloyl-CoA + NAD+ <=> 3-Oxopimeloyl-CoA + NADH + H+ (R05305, EC 1.1.1.35). Catalysed by 3-hydroxyacyl-CoA dehydrogenase / enoyl-CoA hydratase / 3-hydroxybutyryl-CoA epimerase: LI98_28295.
- 3-Oxopimeloyl-CoA => Glutaryl-CoA. 3-Oxopimeloyl-CoA + CoA <=> Glutaryl-CoA + Acetyl-CoA (R05586, EC 2.3.1.16). Catalysed by acetyl-CoA acyltransferase: LI98_23915, LI98_25725, LI98_15000.
- Glutaryl-CoA => Crotonoyl-CoA. Glutaryl-CoA + Electron-transferring flavoprotein <=> Crotonoyl-CoA + Reduced electron-transferring flavoprotein + CO2 (R02488, EC 1.3.8.6). Catalysed by glutaryl-CoA dehydrogenase: LI98_33055, LI98_26055, LI98_12280.
- Crotonoyl-CoA => (S)-3-Hydroxybutanoyl-CoA. (S)-3-Hydroxybutanoyl-CoA <=> Crotonoyl-CoA + H2O (R03026, EC 4.2.1.17). Catalysed by enoyl-CoA hydratase: LI98_26105, LI98_23295, LI98_15620, LI98_05205, LI98_11580; 3-hydroxyacyl-CoA dehydrogenase / enoyl-CoA hydratase / 3-hydroxybutyryl-CoA epimerase: LI98_28295.
- (S)-3-Hydroxybutanoyl-CoA => Acetoacetyl-CoA. (S)-3-Hydroxybutanoyl-CoA + NADP+ <=> Acetoacetyl-CoA + NADPH + H+ (R01976, EC 1.1.1.157). Catalysed by 3-hydroxybutyryl-CoA dehydrogenase: LI98_04530, LI98_33565, LI98_20395, LI98_20420, LI98_20425.
- Acetoacetyl-CoA => Acetyl-CoA. 2 Acetyl-CoA <=> CoA + Acetoacetyl-CoA (R00238, EC 2.3.1.16, 2.3.1.9). Catalysed by acetyl-CoA C-acetyltransferase: LI98_09465, LI98_28300, LI98_17955, LI98_27305, LI98_24340, LI98_27740, LI98_29300, LI98_10995, LI98_11075, LI98_29655, LI98_29715, LI98_01865, LI98_26085, LI98_11135; acetyl-CoA acyltransferase: LI98_23915, LI98_25725, LI98_15000.
- 4-Carboxy-4-hydroxy-2-oxoadipate <=> Oxaloacetate + Pyruvate (R00350, EC 4.1.3.17). Catalysed by 4-hydroxy-4-methyl-2-oxoglutarate aldolase: LI98_03505.
- Benzoate => (1R,6S)-1,6-Dihydroxycyclohexa-2,4-diene-1-carboxylate. Benzoate + NADH + H+ + Oxygen <=> (1R,6S)-1,6-Dihydroxycyclohexa-2,4-diene-1-carboxylate + NAD+ (R05621, EC 1.14.12.10). Catalysed by benzoate/toluate 1,2-dioxygenase subunit alpha: LI98_09525; benzoate/toluate 1,2-dioxygenase subunit beta: LI98_09520; benzoate/toluate 1,2-dioxygenase reductase component: LI98_09515.
- Benzoate => (1R,6S)-1,6-Dihydroxycyclohexa-2,4-diene-1-carboxylate. Benzoate + NADPH + H+ + Oxygen <=> (1R,6S)-1,6-Dihydroxycyclohexa-2,4-diene-1-carboxylate + NADP+ (R05622, EC 1.14.12.10). Catalysed by benzoate/toluate 1,2-dioxygenase subunit alpha: LI98_09525; benzoate/toluate 1,2-dioxygenase subunit beta: LI98_09520; benzoate/toluate 1,2-dioxygenase reductase component: LI98_09515.
